Nicotinate and nicotinamide metabolism in Methylomonas denitrificans
Subsystem of KBase model GCF_000785705.2, a genome-scale metabolic model of Methylomonas denitrificans. It holds 13 reactions and 14 genes.
The model file names no subsystems; reactions are grouped by the subsystem or pathway that their identifiers have in BiGG, VMH, KEGG or MetaCyc, so a group may be only a fragment of its pathway.

reaction | equation | compartment | EC | gene rule | PMID
Nicotinamide ribonucleotide phosphohydrolase | H2O + Nicotinamide ribonucleotide → Phosphate + N-Ribosylnicotinamide | cytosol | 3.1.3.5 | JT25_RS16015 and JT25_RS03580 | -
Nicotinamide amidohydrolase | H2O + Nicotinamide → NH3 + Niacin | cytosol | 3.5.1.19, 3.5.1.4 | JT25_RS11520 | -
Nicotinate D-ribonucleotide:diphosphate phosphoribosyltransferase | PPi + Nicotinate ribonucleotide ⇌ PRPP + Niacin | cytosol | 2.4.2.11 | JT25_RS11525 | -
Nicotinate-nucleotide:pyrophosphate phosphoribosyltransferase (carboxylating) | H+ + PRPP + Quinolinate → CO2 + PPi + Nicotinate ribonucleotide | cytosol | 2.4.2.19 | JT25_RS08615 | -
Nicotinate D-ribonucleotide phosphohydrolase | H2O + Nicotinate ribonucleotide → Phosphate + Nicotinate D-ribonucleoside | cytosol | 3.1.3.5 | JT25_RS16015 and JT25_RS03580 | -
ATP:nicotinamide-nucleotide adenylyltransferase | ATP + Nicotinate ribonucleotide ⇌ PPi + Deamido-NAD | cytosol | 2.7.7.1, 2.7.7.18 | JT25_RS15760 | -
Deamido-NAD+:L-glutamine amido-ligase (AMP-forming) | H2O + ATP + L-Glutamine + Deamido-NAD → NAD + PPi + AMP + L-Glutamate + 2 H+ | cytosol | 6.3.5.1 | JT25_RS11530 and JT25_RS14535 | -
deamido-NAD+:ammonia ligase (AMP-forming) | ATP + NH3 + Deamido-NAD → NAD + PPi + AMP + 2 H+ | cytosol | 6.3.1.5, 6.3.5.1 | JT25_RS14535 and JT25_RS11530 | -
ATP:nicotinamide-nucleotide adenylyltransferase | ATP + Nicotinamide ribonucleotide ⇌ NAD + PPi | cytosol | 2.7.7.1, 2.7.7.18 | JT25_RS11535 | -
NADPH:NAD+ oxidoreductase (B-specific) | NAD + NADPH ⇌ NADH + NADP | cytosol | 1.6.1.1, 1.6.1.2, 1.6.1.3 | JT25_RS19550 or JT25_RS19545 | -
ATP:NAD+ 2'-phosphotransferase | ATP + NAD ⇌ NADP + ADP + H+ | cytosol | 2.7.1.23 | JT25_RS01295 | -
L-aspartate:oxygen oxidoreductase | O2 + L-Aspartate → H2O2 + H+ + Iminoaspartate | cytosol | 1.4.3.16 | JT25_RS19485 | -
glycerone phosphate:iminosuccinate alkyltransferase (cyclizing) | Glycerone-phosphate + Iminoaspartate → 2 H2O + Phosphate + Quinolinate | cytosol | 2.5.1.72 | JT25_RS04195 | -

Genes: JT25_RS04195, JT25_RS16015, JT25_RS03580, JT25_RS11530, JT25_RS14535, JT25_RS08615, JT25_RS11520, JT25_RS15760, JT25_RS11535, JT25_RS19550, JT25_RS19545, JT25_RS11525, JT25_RS01295, JT25_RS19485